One subsystem of Gut microbiome atlas model msp_0330, a genome-scale metabolic model of Firmicutes bacterium CAG:534 (metagenomic species pangenome msp_0330): 3 reactions.
The model file names no subsystems; reactions are grouped by the subsystem or pathway that their identifiers have in BiGG, VMH, KEGG or MetaCyc, so a group may be only a fragment of its pathway.

1. rxn07573, EC 1.1.1.-
   NADPH + H+ + 3-Oxostearoyl-CoA → NADP + 3-Hydroxystearoyl-CoA  (cytosol)

2. rxn07725, EC 4.2.1.-
   H2O + (2E,6Z,9Z,12Z,15Z,18Z,21Z)-Tetracosahepta-2,6,9,12,15,18,21-enoyl- CoA → (6Z,9Z,12Z,15Z,18Z,21Z)-3-Hydroxytetracosahexa-6,9,12,15,18,21- enoyl-CoA  (cytosol)

3. rxn07741, EC 4.2.1.-
   H2O + (2E,6Z,9Z,12Z,15Z,18Z)-Tetracosahexa-2,6,9,12,15,18-enoyl-CoA → (6Z,9Z,12Z,15Z,18Z)-3-Hydroxytetracosapenta-6,9,12,15,18-enoyl-CoA  (cytosol)

Subsystem: Biosynthesis of unsaturated fatty acids